L_lactis_NZ9000 (DriesClose/Validation-PaRMMoSaHN): pyruvate fermentation to ethanol III
Organism: an organism or community that the file does not name
20 reactions and 7 genes.

reaction | equation | compartment | EC | gene rule | PMID
Ethanol:NAD+ oxidoreductase | NAD + Ethanol <=> H+ + NADH + Acetaldehyde | cytosol | 1.1.1.1 | KDHFCO_04990 or KDHFCO_12640 | -
acetaldehyde:NAD+ oxidoreductase (CoA-acetylating) | NAD + CoA + Acetaldehyde <=> H+ + NADH + Acetyl-CoA | cytosol | 1.2.1.10 | KDHFCO_12640 | -
pyruvate ferredoxin oxidoreductase | H+ + CO2 + Acetyl-CoA + 2 Reducedferredoxin <=> Pyruvate + CoA + 2 Oxidizedferredoxin | cytosol | 1.2.7.1 | - | -
Glycerol:NAD+ oxidoreductase | NAD + Glycerol <=> H+ + NADH + D-Glyceraldehyde | cytosol | 1.1.1.1 | KDHFCO_01455 or KDHFCO_01865 or KDHFCO_04990 or KDHFCO_06540 or KDHFCO_10675 or KDHFCO_12640 | -
butanal:NAD+ oxidoreductase (CoA-acylating) | NAD + CoA + Butanal <=> H+ + NADH + Butyryl-CoA | cytosol | 1.2.1.10 | KDHFCO_12640 | -
Retinol:NAD+ oxidoreductase | NAD + Retinol <=> H+ + NADH + Retinal | cytosol | 1.1.1.1 | KDHFCO_00495 or KDHFCO_04990 or KDHFCO_12640 | -
Propane-1,3-diol:NAD+ 1-oxidoreductase | H+ + NADH + Propanal <=> NAD + Optal | cytosol | 1.1.1.1 | KDHFCO_04990 or KDHFCO_12640 | -
Phenylethylalcohol:NAD+ oxidoreductase | NAD + 2-phenylethanol <=> H+ + NADH + alpha-Tolualdehyde | cytosol | 1.1.1.1 | KDHFCO_04990 or KDHFCO_12640 | -
4-Hydroxyphenylethanol:NAD+ oxidoreductase | NAD + Tyrosol <=> H+ + NADH + 4-Hydroxyphenylacetaldehyde | cytosol | 1.1.1.1 | KDHFCO_04990 or KDHFCO_12640 | -
rxn03282 | NAD + 5beta-Cholestane-3alpha,7alpha,26-triol <=> H+ + NADH + 3alpha,7alpha-Dihydroxy-5beta-cholestan-26-al | cytosol | 1.1.1.1 | KDHFCO_04990 or KDHFCO_12640 | -
3,4-Dihydroxyphenylethyleneglycol:NAD+ oxidoreductase | NAD + 3,4-Dihydroxyphenylethyleneglycol <=> H+ + NADH + 3,4-Dihydroxymandelaldehyde | cytosol | 1.1.1.1 | KDHFCO_04990 or KDHFCO_12640 | -
3-Methylbutanol:NAD(P) oxidoreductase | NAD + Isoamyl alcohol <=> H+ + NADH + 3-Methylbutanal | cytosol | 1.1.1.1 | KDHFCO_04990 or KDHFCO_12640 | -
1-hydroxymethylnaphthalene:NAD+ oxidoreductase | NAD + 1-Naphthalenemethanol <=> H+ + NADH + 1-Naphthaldehyde | cytosol | 1.1.1.1 | KDHFCO_04990 or KDHFCO_12640 | -
(2-naphthyl)methanol:NAD+ oxidoreductase | NAD + (2-Naphthyl)methanol <=> H+ + NADH + 2-Naphthaldehyde | cytosol | 1.1.1.1 | KDHFCO_04990 or KDHFCO_12640 | -
Trichloroethanol:NAD+ oxidoreductase | H+ + NADH + Chloral hydrate => H2O + NAD + Trichloroethanol | cytosol | 1.1.1.1 | KDHFCO_04990 or KDHFCO_12640 | -
alcophosphamide:NAD+ oxidoreductase | H+ + NADH + Aldophosphamide <=> NAD + Alcophosphamide | cytosol | 1.1.1.1 | KDHFCO_04990 or KDHFCO_12640 | -
2-phenyl-1,3-propanediol monocarbamate:NAD+ oxidoreductase | NAD + 2-Phenyl-1,3-propanediol monocarbamate <=> H+ + NADH + 3-Carbamoyl-2-phenylpropionaldehyde | cytosol | 1.1.1.1 | KDHFCO_04990 or KDHFCO_12640 | -
4-hydroxy-5-phenyltetrahydro-1,3-oxazin-2-one:NAD+ oxidoreductase | NAD + 4-Hydroxy-5-phenyltetrahydro-1,3-oxazin-2-one <=> H+ + NADH + 5-Phenyl-1,3-oxazinane-2,4-dione | cytosol | 1.1.1.1 | KDHFCO_04990 or KDHFCO_12640 | -
trans-3-Chloro-2-propene-1-ol:NAD+ oxidoreductase | NAD + trans-3-Chloro-2-propene-1-ol <=> H+ + NADH + 3-Chloroallyl aldehyde | cytosol | 1.1.1.1 | KDHFCO_04990 or KDHFCO_12640 | -
cis-3-Chloro-2-propene-1-ol:NAD+ oxidoreductase | NAD + cis-3-Chloro-2-propene-1-ol <=> H+ + NADH + cis-3-Chloroallyl aldehyde | cytosol | 1.1.1.1 | KDHFCO_04990 or KDHFCO_12640 | -